Organism: Homo sapiens
Category: Metabolic

Description:
A triglyceride (TG, triacylglycerol, TAG, or triacylglyceride) is an ester derived from glycerol and three fatty acids. Triglycerides are the main constituents of body fat in humans and other animals, as well as vegetable fat. They are also present in the blood to enable the bidirectional transference of adipose fat and blood glucose from the liver, and are a major component of human skin oils. (Wikipedia) De novo biosynthesis of triglycerides is also known as the phosphatidic acid pathway, and it is mainly associated with the liver and adipose tissue. All membrane-localized enzymes are coloured dark green in the image. First, dihydroxyacetone phosphate (or glycerone phosphate) from glycolysis is used by the cytosolic enzyme glycerol-3-phosphate dehydrogenase [NAD(+)] to synthesize sn-glycerol 3-phosphate. Second, the mitochondrial outer membrane enzyme glycerol-3-phosphate acyltransferase esterifies an acyl-group to the sn-1 position of sn-glycerol 3-phosphate to form 1-acyl-sn-glycerol 3-phosphate (lysophosphatidic acid or LPA). The next three steps are localized to the endoplasmic reticulum membrane. The enzyme 1-acyl-sn-glycerol-3-phosphate acyltransferase converts LPA into phosphatidic acid (1,2-diacyl-sn-glycerol 3-phosphate) by esterifying an acyl-group to the sn-2 position of the glycerol backbone. Next, magnesium-dependent phosphatidate phosphatase catalyzes the conversion of phosphatidic acid into diacylglycerol. Last, the enzyme diacylglycerol O-acyltransferase synthesizes triacylglycerol from diacylglycerol and a fatty acyl-CoA.

Reactions:
1. NADH + Dihydroxyacetone phosphate + Hydrogen Ion => NAD + Glycerol 3-phosphate; enzyme: Glycerol-3-phosphate dehydrogenase [NAD(+)], cytoplasmic (GPD1)
2. Eicosadienoyl-CoA + Glycerol 3-phosphate => Coenzyme A + LPA(20:2(11Z,14Z)/0:0); enzyme: Glycerol-3-phosphate acyltransferase 1, mitochondrial (GPAM)
3. Adrenoyl-CoA + LPA(20:2(11Z,14Z)/0:0) => Coenzyme A + PA(20:2(11Z,14Z)/22:4(7Z,10Z,13Z,16Z)); enzyme: 1-acyl-sn-glycerol-3-phosphate acyltransferase alpha (AGPAT1)
4. Water + PA(20:2(11Z,14Z)/22:4(7Z,10Z,13Z,16Z)) => DG(20:2(11Z,14Z)/22:4(7Z,10Z,13Z,16Z)/0:0) + Phosphate; enzyme: Phosphatidate phosphatase LPIN1 (LPIN1)
5. Clupanodonoyl-CoA + DG(20:2(11Z,14Z)/22:4(7Z,10Z,13Z,16Z)/0:0) => Coenzyme A + TG(20:2(11Z,14Z)/22:4(7Z,10Z,13Z,16Z)/22:5(7Z,10Z,13Z,16Z,19Z)); enzyme: Diacylglycerol O-acyltransferase 1 (DGAT1)

Linked pathways:
Glycolysis via Dihydroxyacetone phosphate

Proteins:
Glycerol-3-phosphate acyltransferase 1, mitochondrial (GPAM, Q9HCL2); Glycerol-3-phosphate dehydrogenase [NAD(+)], cytoplasmic (GPD1, P21695); 1-acyl-sn-glycerol-3-phosphate acyltransferase alpha (AGPAT1, Q99943); Diacylglycerol O-acyltransferase 1 (DGAT1, O75907); Phosphatidate phosphatase LPIN1 (LPIN1, Q14693)

Metabolites:
Adrenoyl-CoA; Clupanodonoyl-CoA; Coenzyme A; DG(20:2(11Z,14Z)/22:4(7Z,10Z,13Z,16Z)/0:0); Dihydroxyacetone phosphate; Eicosadienoyl-CoA; Glycerol 3-phosphate; Hydrogen Ion; LPA(20:2(11Z,14Z)/0:0); NAD; NADH; PA(20:2(11Z,14Z)/22:4(7Z,10Z,13Z,16Z)); Phosphate; TG(20:2(11Z,14Z)/22:4(7Z,10Z,13Z,16Z)/22:5(7Z,10Z,13Z,16Z,19Z)); Water

References:
PMID 18238778, PMID 21873652, PMID 16214399, PMID 8944226, PMID 24549054, PMID 7772607, PMID 14702039, PMID 17974005

Pathway: De Novo Triacylglycerol Biosynthesis TG(20:2(11Z,14Z)/22:4(7Z,10Z,13Z,16Z)/22:5(7Z,10Z,13Z,16Z,19Z)) (SMP0034794, PW035696)